Arginine and proline metabolism in Eisenbergiella tayi
Subsystem of 1432052.0 (lanl/friendlyNets), a genome-scale metabolic model of Eisenbergiella tayi. It holds 23 reactions and 32 genes.
The model file names no subsystems; reactions are grouped by the subsystem or pathway that their identifiers have in BiGG, VMH, KEGG or MetaCyc, so a group may be only a fragment of its pathway.

- trans-4-Hydroxy-L-proline <-> cis-4-Hydroxy-D-proline in the cytosol. trans-4-Hydroxy-L-proline 2-epimerase (EC 5.1.1.8), encoded by WP_069410116.1.
- O2 + cis-4-Hydroxy-D-proline -> 1-Pyrroline-4-hydroxy-2-carboxylate + H2O2 + H+ in the cytosol. cis-4-Hydroxy-D-proline:oxygen oxidoreductase (deaminating) (EC 1.4.3.3), encoded by WP_069410062.1.
- Creatinine + H2O + H+ <-> NH3 + N-Methylhydantoin in the cytosol. Creatinine iminohydrolase (EC 3.5.4.1, 3.5.4.21), encoded by WP_069411312.1.
- D-Proline + O2 -> 1-Pyrroline-2-carboxylate + H2O2 + H+ in the cytosol. D-Proline:oxygen oxidoreductase (deaminating) (EC 1.4.3.3), encoded by WP_069410062.1.
- 2-Oxoglutarate + N-Acetylornithine <-> 2-Acetamido-5-oxopentanoate + L-Glutamate in the cytosol. N2-Acetyl-L-ornithine:2-oxoglutarate aminotransferase (EC 2.6.1.11), encoded by WP_069408800.1.
- L-Glutamate + ATP -> L-Glutamyl 5-phosphate + ADP in the cytosol. ATP:L-glutamate 5-phosphotransferase (EC 2.7.2.11), encoded by WP_009252790.1.
- NADPH + H+ + L-Glutamyl 5-phosphate -> L-Glutamate5-semialdehyde + NADP + Phosphate in the cytosol. L-glutamate-5-semialdehyde:NADP+ 5-oxidoreductase (phosphorylating) (EC 1.2.1.41), encoded by WP_069152410.1.
- L-Glutamate5-semialdehyde -> H2O + H+ + 1-Pyrroline-5-carboxylate in the cytosol. L-glutamate 5-semialdehyde dehydratase (spontaneous), no gene assigned.
- NADP + L-Proline <-> 1-Pyrroline-5-carboxylate + NADPH + 2 H+ in the cytosol. L-Proline:NADP+ 5-oxidoreductase (EC 1.5.1.2), encoded by WP_069152872.1 or WP_069408300.1.
- NAD + L-Proline <-> NADH + 2 H+ + 1-Pyrroline-5-carboxylate in the cytosol. L-Proline:NAD+ 5-oxidoreductase (EC 1.5.1.2), encoded by WP_069152872.1 or WP_069408300.1.
- Acetyl-CoA + L-Glutamate -> N-Acetyl-L-glutamate + CoA + H+ in the cytosol. Acetyl-CoA:L-glutamate N-acetyltransferase (EC 2.3.1.1), encoded by WP_069154745.1 or WP_069409291.1 or WP_069152665.1 or WP_000393259.1 or BLA28_RS31225 or WP_069409349.1 or WP_069409989.1 or WP_069410454.1 or WP_069409178.1 or WP_069410977.1 or WP_069150896.1 or WP_159464087.1 or WP_069151638.1 or WP_069151454.1.
- N-Acetylornithine + L-Glutamate <-> Ornithine + N-Acetyl-L-glutamate in the cytosol. N2-Acetyl-L-ornithine:L-glutamate N-acetyltransferase (EC 2.3.1.35), encoded by WP_069154745.1 or WP_069409291.1.
- H2O + N-Acetylornithine <-> Acetate + Ornithine in the cytosol. N2-Acetyl-L-ornithine amidohydrolase (EC 3.5.1.14, 3.5.1.16), encoded by WP_069411141.1 or WP_069408488.1.
- N-Acetyl-L-citrulline + H2O <-> Acetate + Citrulline in the cytosol. N-acetyl-L-citrulline amidohydrolase (EC 3.5.1.16), encoded by WP_069411141.1 or WP_069408488.1.
- Ornithine + Carbamoylphosphate -> Phosphate + H+ + Citrulline in the cytosol. Carbamoyl-phosphate:L-ornithine carbamoyltransferase (EC 2.1.3.3), encoded by argF.
- ATP + N-Acetyl-L-glutamate <-> n-acetylglutamyl-phosphate + ADP in the cytosol. ATP:N-acetyl-L-glutamate 5-phosphotransferase (EC 2.7.2.8), encoded by argB.
- NADPH + H+ + n-acetylglutamyl-phosphate -> NADP + Phosphate + 2-Acetamido-5-oxopentanoate in the cytosol. N-acetyl-L-glutamate-5-semialdehyde:NADP+ 5-oxidoreductase (phosphrylating) (EC 1.2.1.38), encoded by WP_171902265.1.
- H2O + L-Arginine -> Ornithine + Urea in the cytosol. L-Arginine amidinohydrolase (EC 3.5.3.1), encoded by WP_069155322.1.
- Agmatine + H2O -> Urea + Putrescine in the cytosol. Agmatine amidinohydrolase (EC 3.5.3.11), encoded by speB.
- NADPH + H+ + Putrescine + L-Aspartate4-semialdehyde -> H2O + NADP + (2S)-2-amino-5-[(3-aminopropyl)amino]pentanoate in the cytosol. carboxyspermidine:NADP+ oxidoreductase (EC 1.5.1.-, 1.5.1.43), no gene assigned.
- (2S)-2-amino-5-[(3-aminopropyl)amino]pentanoate + H+ -> CO2 + Spermidine in the cytosol. carboxyspermidine carboxy-lyase (spermidine-forming) (EC 4.1.1.-, 4.1.1.96), no gene assigned.
- 4-Aminobutanal + H2O + NADP -> NADPH + 2 H+ + GABA in the cytosol. 4-Aminobutyraldehyde:NAD+ oxidoreductase (EC 1.2.1.3), encoded by WP_069411262.1 or WP_069410145.1 or WP_243004120.1.
- H2O + NAD + 4-Aminobutanal -> NADH + 2 H+ + GABA in the cytosol. 4-aminobutanal:NAD+ 1-oxidoreductase (EC 1.2.1.-, 1.2.1.19, 1.2.1.3), encoded by WP_069411262.1 or WP_069410145.1 or WP_243004120.1.